akk_GCF_026072915.1 (Zhangjyfree/fast-mic-manuscript): BIFIDOSHUNT2
Organism: an organism or community that the file does not name
32 reactions and 9 genes.

1. 2-phospho-D-glycerate hydro-lyase (phosphoenolpyruvate-forming), EC 4.2.1.11
   2-Phospho-D-glycerate <=> H2O + Phosphoenolpyruvate  (cytosol)
   Genes: NZ_AP025943_1_1615 or NZ_AP025943_1_961

2. ATP:pyruvate 2-O-phosphotransferase, EC 2.7.1.40
   H+ + ADP + Phosphoenolpyruvate => Pyruvate + ATP  (cytosol)
   Genes: NZ_AP025943_1_1445

3. GTP:pyruvate 2-O-phosphotransferase, EC 2.7.1.40
   H+ + Phosphoenolpyruvate + GDP => Pyruvate + GTP  (cytosol)
   Genes: NZ_AP025943_1_1445

4. CTP:pyruvate 2-O-phosphotransferase, EC 2.7.1.40
   H+ + Phosphoenolpyruvate + CDP => Pyruvate + CTP  (cytosol)
   Genes: NZ_AP025943_1_1445

5. UTP:pyruvate 2-O-phosphotransferase, EC 2.7.1.40
   H+ + UDP + Phosphoenolpyruvate => Pyruvate + UTP  (cytosol)
   Genes: NZ_AP025943_1_1445

6. ITP:pyruvate 2-O-phosphotransferase, EC 2.7.1.40
   H+ + Phosphoenolpyruvate + IDP => Pyruvate + ITP  (cytosol)
   Genes: NZ_AP025943_1_1445

7. dATP:pyruvate 2-O-phosphotransferase, EC 2.7.1.40
   H+ + Phosphoenolpyruvate + dADP => Pyruvate + dATP  (cytosol)
   Genes: NZ_AP025943_1_1445

8. dGTP:pyruvate 2-O-phosphotransferase, EC 2.7.1.40
   H+ + Phosphoenolpyruvate + dGDP => Pyruvate + dGTP  (cytosol)
   Genes: NZ_AP025943_1_1445

9. NTP:pyruvate O2-phosphotransferase, EC 2.7.1.40
   H+ + Phosphoenolpyruvate + NDP => Pyruvate + NTP  (cytosol)
   Genes: NZ_AP025943_1_1445

10. D-glucose-6-phosphate aldose-ketose-isomerase, EC 5.3.1.9
   D-glucose-6-phosphate <=> D-fructose-6-phosphate  (cytosol)
   Genes: NZ_AP025943_1_2402

11. D-Fructose 6-phosphate:D-glyceraldehyde-3-phosphate glycolaldehyde transferase, EC 2.2.1.1
   D-fructose-6-phosphate + Glyceraldehyde3-phosphate <=> D-Xylulose5-phosphate + D-Erythrose4-phosphate  (cytosol)
   Genes: NZ_AP025943_1_1334

12. D-Ribulose-5-phosphate 3-epimerase, EC 5.1.3.1
   D-Ribulose5-phosphate <=> D-Xylulose5-phosphate  (cytosol)

13. Sedoheptulose-7-phosphate:D-glyceraldehyde-3-phosphate glycolaldehyde transferase, EC 2.2.1.1
   Glyceraldehyde3-phosphate + Sedoheptulose7-phosphate <=> ribose-5-phosphate + D-Xylulose5-phosphate  (cytosol)
   Genes: NZ_AP025943_1_1334

14. D-ribose-5-phosphate aldose-ketose-isomerase, EC 5.3.1.6
   ribose-5-phosphate <=> D-Ribulose5-phosphate  (cytosol)

15. D-ribose-5-phosphate aldose-ketose-isomerase, EC 5.3.1.6
   alpha-D-Ribose 5-phosphate <=> D-Ribulose5-phosphate  (cytosol)

16. sedoheptulose-7-phosphate:D-glyceraldehyde-3-phosphate glycolaldehydetransferase, EC 2.2.1.1
   ribose-5-phosphate + Aminofructose 6-phosphate <=> Sedoheptulose7-phosphate + Iminoerythrose 4-phosphate  (cytosol)
   Genes: NZ_AP025943_1_1334

17. D-Sedoheptulose-7-phosphate:thiamin diphosphate glycolaldehydetransferase, EC 2.2.1.1
   TPP + Sedoheptulose7-phosphate <=> ribose-5-phosphate + 2-(1,2-Dihydroxyethyl)-TPP  (cytosol)
   Genes: NZ_AP025943_1_1334

18. D-xylulose-5-phosphate:thiamin diphosphate glycolaldehydetransferase, EC 2.2.1.1
   TPP + D-Xylulose5-phosphate <=> Glyceraldehyde3-phosphate + 2-(1,2-Dihydroxyethyl)-TPP  (cytosol)
   Genes: NZ_AP025943_1_1334

19. D-Glyceraldehyde-3-phosphate:NAD+ oxidoreductase(phosphorylating), EC 1.2.1.12
   Phosphate + NAD + Glyceraldehyde3-phosphate <=> H+ + NADH + 1,3-Bisphospho-D-glycerate  (cytosol)
   Genes: NZ_AP025943_1_361

20. ATP:3-phospho-D-glycerate 1-phosphotransferase, EC 2.7.2.3
   ATP + 3-Phosphoglycerate <=> ADP + 1,3-Bisphospho-D-glycerate  (cytosol)
   Genes: NZ_AP025943_1_360

21. 3-phospho-D-glycerate 1,2-phosphomutase, EC 5.4.2.11
   H+ + 1,3-Bisphospho-D-glycerate => DPG  (cytosol)
   Genes: NZ_AP025943_1_1050

22. 2,3-bisphospho-D-glycerate 2-phosphohydrolase, EC 5.4.2.11
   H2O + DPG => Phosphate + 2 H+ + 3-Phosphoglycerate  (cytosol)
   Genes: NZ_AP025943_1_1050

23. 2-Phospho-D-glycerate 2,3-phosphomutase, EC 5.4.2.12
   2-Phospho-D-glycerate <=> 3-Phosphoglycerate  (cytosol)
   Genes: NZ_AP025943_1_1050 or NZ_AP025943_1_571

24. Sedoheptulose-7-phosphate:D-glyceraldehyde-3-phosphate glycolaldehyde transferase, EC 2.2.1.1
   Glyceraldehyde3-phosphate + Sedoheptulose7-phosphate <=> D-Xylulose5-phosphate + alpha-D-Ribose 5-phosphate  (cytosol)
   Genes: NZ_AP025943_1_1334

25. beta-D-Fructose 6-phosphate:D-glyceraldehyde-3-phosphate glycolaldehyde transferase, EC 2.2.1.1
   Glyceraldehyde3-phosphate + 6-O-phosphonato-beta-D-fructofuranose <=> D-Xylulose5-phosphate + D-Erythrose4-phosphate  (cytosol)
   Genes: NZ_AP025943_1_1334

26. sedoheptulose-7-phosphate:D-glyceraldehyde-3-phosphate glycolaldehydetransferase, EC 2.2.1.1
   Aminofructose 6-phosphate + alpha-D-Ribose 5-phosphate <=> Sedoheptulose7-phosphate + Iminoerythrose 4-phosphate  (cytosol)
   Genes: NZ_AP025943_1_1334

27. D-Sedoheptulose-7-phosphate:thiamin diphosphate glycolaldehydetransferase, EC 2.2.1.1
   TPP + Sedoheptulose7-phosphate <=> 2-(1,2-Dihydroxyethyl)-TPP + alpha-D-Ribose 5-phosphate  (cytosol)
   Genes: NZ_AP025943_1_1334

28. beta-D-Glucose 6-phosphate ketol-isomerase, EC 5.3.1.9
   beta-D-Glucose 6-phosphate <=> D-fructose-6-phosphate  (cytosol)
   Genes: NZ_AP025943_1_2402

29. alpha-D-Glucose 6-phosphate ketol-isomerase, EC 5.3.1.9
   D-glucose-6-phosphate <=> beta-D-Glucose 6-phosphate  (cytosol)
   Genes: NZ_AP025943_1_2402

30. 3-Phospho-D-erythronate hydro-lyase, EC 4.2.1.11
   3-Phospho-D-erythronate <=> H2O + Phosphoenol-4-deoxy-3-tetrulosonate  (cytosol)
   Genes: NZ_AP025943_1_1615 or NZ_AP025943_1_961

31. alpha-D-Glucose 6-phosphate ketol-isomerase, EC 5.3.1.9
   6-O-phosphonato-alpha-D-glucopyranose <=> 6-O-phosphonato-beta-D-fructofuranose  (cytosol)
   Genes: NZ_AP025943_1_2402

32. Ribulose Phosphate 3 Epimerase, EC 5.1.3.1
   L-ribulose-5-phosphate <=> L-Xylulose 5-phosphate  (cytosol)